A KEGG organism pathway
Organism: Chlamydia muridarum Nigg3 clone G0.1.1 (Prokaryotes > Bacteria > Chlamydiota > Chlamydia)
Genes are placed on KEGG's reference pathway by orthology. The organism may not use every step.
Only part of this genome's gene assignments is listed here.

Reactions:
  L-Aspartate => 4-Phospho-L-aspartate. ATP + L-Aspartate <=> ADP + 4-Phospho-L-aspartate (R00480, EC 2.7.2.4). Catalysed by aspartate kinase: NC80_03230.
  Pyruvate + L-Aspartate 4-semialdehyde => (2S,4S)-4-Hydroxy-2,3,4,5-tetrahydrodipicolinate. L-Aspartate 4-semialdehyde + Pyruvate <=> (2S,4S)-4-Hydroxy-2,3,4,5-tetrahydrodipicolinate + H2O (R10147, EC 4.3.3.7). Catalysed by 4-hydroxy-tetrahydrodipicolinate synthase: NC80_03225.
  (2S,4S)-4-Hydroxy-2,3,4,5-tetrahydrodipicolinate => 2,3,4,5-Tetrahydrodipicolinate. 2,3,4,5-Tetrahydrodipicolinate + NAD+ + H2O <=> (2S,4S)-4-Hydroxy-2,3,4,5-tetrahydrodipicolinate + NADH + H+ (R04198, EC 1.17.1.8). Catalysed by 4-hydroxy-tetrahydrodipicolinate reductase: NC80_03240.
  (2S,4S)-4-Hydroxy-2,3,4,5-tetrahydrodipicolinate => 2,3,4,5-Tetrahydrodipicolinate. 2,3,4,5-Tetrahydrodipicolinate + NADP+ + H2O <=> (2S,4S)-4-Hydroxy-2,3,4,5-tetrahydrodipicolinate + NADPH + H+ (R04199, EC 1.17.1.8). Catalysed by 4-hydroxy-tetrahydrodipicolinate reductase: NC80_03240.

Other genes on the map:
  NC80_03235: aspartate-semialdehyde dehydrogenase [K00133; EC 1.2.1.11]

The pathway described above: Monobactam biosynthesis - Chlamydia muridarum Nigg3 clone G0.1.1
KEGG pathway cmm00261
Class: Metabolism > Biosynthesis of other secondary metabolites

Monobactams are beta-lactam antibiotics containing a monocyclic beta-lactam nucleus, which is structurally different from penicillin and cephalosporin core structures with another fused ring. This diagram shows biosynthesis of nocardicin A, a naturally occurring monobactam, via the pentapeptide formed by condensation of L-4-hydroxyphenylglycine (L-pHPG), L-arginine and L-serine. Other naturally occurring monobactams are also shown but the biosynthetic pathway is not yet fully characterized. Sulfazecin and other 3-aminomonobactamic acid derivatives are derived from serine or threonine, and tabtoxinine-beta-lactam is a phytotoxin. Aztreonam, a synthetic monobactam originally isolated as SQ 26,180 from Chromobacterium violaceum, is the first clinically used monobactam.
